A KEGG organism pathway
Organism: Klebsiella variicola At-22 (Prokaryotes > Bacteria > Enterobacteria > Klebsiella)
The steps and any description are KEGG's general ones. This genome's genes are matched to them by orthology.

Reaction sequence 1:
Step 1: L-Glutamine => Carbamoyl phosphate. 2 ATP + L-Glutamine + HCO3- + H2O <=> 2 ADP + Orthophosphate + L-Glutamate + Carbamoyl phosphate (R00575, EC 6.3.5.5). Catalysed by carbamoyl-phosphate synthase large subunit: Kvar_4348; carbamoyl-phosphate synthase small subunit: Kvar_4349.
Step 2: Carbamoyl phosphate => N-Carbamoyl-L-aspartate. Carbamoyl phosphate + L-Aspartate <=> Orthophosphate + N-Carbamoyl-L-aspartate (R01397, EC 2.1.3.2). Catalysed by aspartate carbamoyltransferase catalytic subunit: Kvar_4598; aspartate carbamoyltransferase regulatory subunit: Kvar_4599.
Step 3: N-Carbamoyl-L-aspartate <=> (S)-Dihydroorotate. (S)-Dihydroorotate + H2O <=> N-Carbamoyl-L-aspartate (R01993, EC 3.5.2.3). Catalysed by dihydroorotase: Kvar_3307, Kvar_4611.
Step 4: (S)-Dihydroorotate <=> Orotate. (S)-Dihydroorotate + Quinone <=> Orotate + Hydroquinone (R01868, EC 1.3.5.2). Catalysed by dihydroorotate dehydrogenase: Kvar_3411.
Step 5: Orotate + 5-Phospho-alpha-D-ribose 1-diphosphate <=> Orotidine 5'-phosphate. Orotidine 5'-phosphate + Diphosphate <=> Orotate + 5-Phospho-alpha-D-ribose 1-diphosphate (R01870, EC 2.4.2.10). Catalysed by orotate phosphoribosyltransferase: Kvar_0117.
Step 6: Orotidine 5'-phosphate => UMP. Orotidine 5'-phosphate <=> UMP + CO2 (R00965, EC 4.1.1.23). Catalysed by orotidine-5'-phosphate decarboxylase: Kvar_3036.

Reaction sequence 2:
Step 1: UDP => dUDP. dUDP + Thioredoxin disulfide + H2O <=> Thioredoxin + UDP (R02018, EC 1.17.4.1). Catalysed by ribonucleoside-diphosphate reductase alpha chain: Kvar_1062, Kvar_1411; ribonucleoside-diphosphate reductase beta chain: Kvar_1061, Kvar_1410.
Step 2: dUDP <=> dUTP. ATP + dUDP <=> ADP + dUTP (R02331, EC 2.7.4.6). Catalysed by nucleoside-diphosphate kinase: Kvar_1210.
Step 3: dUTP => dUMP. dUTP + H2O <=> dUMP + Diphosphate (R02100, EC 3.6.1.23). Catalysed by dUTP diphosphatase: Kvar_0120.
Step 4: dUMP => dTMP. dUMP + 5,10-Methylenetetrahydrofolate <=> Dihydrofolate + dTMP (R02101, EC 2.1.1.45). Catalysed by thymidylate synthase: Kvar_0834.
Step 5: dTMP => dTDP. ATP + dTMP <=> ADP + dTDP (R02094, EC 2.7.4.9). Catalysed by dTMP kinase: Kvar_3284.
Step 6: dTDP <=> dTTP. ATP + dTDP <=> ADP + dTTP (R02093, EC 2.7.4.6). Catalysed by nucleoside-diphosphate kinase: Kvar_1210.

Reaction sequence 3:
Step 1: UMP <=> UDP. ATP + UMP <=> ADP + UDP (R00158, EC 2.7.4.22). Catalysed by uridylate kinase: Kvar_4197.
Step 2: UDP <=> UTP. ATP + UDP <=> ADP + UTP (R00156, EC 2.7.4.6). Catalysed by nucleoside-diphosphate kinase: Kvar_1210.
Step 3: UTP => CTP. ATP + UTP + Ammonia <=> ADP + Orthophosphate + CTP (R00571, EC 6.3.4.2). Catalysed by CTP synthase: Kvar_0931, Kvar_3161. Alternatively: ATP + UTP + L-Glutamine + H2O <=> ADP + Orthophosphate + CTP + L-Glutamate (R00573, EC 6.3.4.2). Catalysed by CTP synthase: Kvar_0931, Kvar_3161.
Step 4: CTP <=> CDP. ATP + CDP <=> ADP + CTP (R00570, EC 2.7.4.6). Catalysed by nucleoside-diphosphate kinase: Kvar_1210.

Reaction sequence 4:
Step 1: Uracil => (Z)-3-Ureidoacrylate peracid. Uracil + Reduced FMN + Oxygen <=> (Z)-3-Ureidoacrylate peracid + FMN (R09936, EC 1.14.99.46). Catalysed by pyrimidine oxygenase: Kvar_3341; flavin reductase: Kvar_3346.
Step 2: (Z)-3-Ureidoacrylate peracid => (Z)-3-Peroxyaminoacrylate. (Z)-3-Ureidoacrylate peracid + H2O <=> (Z)-3-Peroxyaminoacrylate + Carbamate (R09947, EC 3.5.1.110). Catalysed by ureidoacrylate peracid hydrolase: Kvar_3342.
Step 3: (Z)-3-Peroxyaminoacrylate <=> Aminoacrylate (R09982). Catalysed by aminoacrylate peracid reductase: Kvar_3343.
Step 4: Aminoacrylate => 3-Oxopropanoate. Aminoacrylate + H2O <=> 3-Oxopropanoate + Ammonia (R09983, EC 3.5.1.-). Catalysed by aminoacrylate hydrolase: Kvar_3344.
Step 5: 3-Oxopropanoate => 3-Hydroxypropanoate. 3-Hydroxypropanoate + NADP+ <=> 3-Oxopropanoate + NADPH + H+ (R09289, EC 1.1.1.-). Catalysed by 3-hydroxypropanoate dehydrogenase: Kvar_3345; 3-hydroxy acid dehydrogenase / malonic semialdehyde reductase: Kvar_2767.

Reaction sequence 5:
Step 1: ADP => dADP. dADP + Thioredoxin disulfide + H2O <=> Thioredoxin + ADP (R02017, EC 1.17.4.1). Catalysed by ribonucleoside-diphosphate reductase alpha chain: Kvar_1062, Kvar_1411; ribonucleoside-diphosphate reductase beta chain: Kvar_1061, Kvar_1410.
Step 2: dADP => dATP. ATP + dADP <=> ADP + dATP (R01137, EC 2.7.4.6). Catalysed by nucleoside-diphosphate kinase: Kvar_1210.
Step 3: New starting compound: GDP => dGDP. dGDP + Thioredoxin disulfide + H2O <=> GDP + Thioredoxin (R02019, EC 1.17.4.1). Catalysed by ribonucleoside-diphosphate reductase alpha chain: Kvar_1062, Kvar_1411; ribonucleoside-diphosphate reductase beta chain: Kvar_1061, Kvar_1410.
Step 4: dGDP => dGTP. ATP + dGDP <=> ADP + dGTP (R01857, EC 2.7.4.6). Catalysed by nucleoside-diphosphate kinase: Kvar_1210.
Step 5: New starting compound: CDP => dCDP. dCDP + Thioredoxin disulfide + H2O <=> Thioredoxin + CDP (R02024, EC 1.17.4.1). Catalysed by ribonucleoside-diphosphate reductase alpha chain: Kvar_1062, Kvar_1411; ribonucleoside-diphosphate reductase beta chain: Kvar_1061, Kvar_1410.
Step 6: dCDP <=> dCTP. ATP + dCDP <=> ADP + dCTP (R02326, EC 2.7.4.6). Catalysed by nucleoside-diphosphate kinase: Kvar_1210.
Step 7: New starting compound: UDP => dUDP. Reaction R02018 (Kvar_1062, Kvar_1411, Kvar_1061, Kvar_1410), as in step 1 of reaction sequence 2.
Step 8: dUDP <=> dUTP. Reaction R02331 (Kvar_1210), as in step 2 of reaction sequence 2.

Further reactions:
* 3-Ureidopropionate => beta-Alanine. 3-Ureidopropionate + H2O <=> beta-Alanine + CO2 + Ammonia (R00905, EC 3.5.1.6). Catalysed by beta-ureidopropionase / N-carbamoyl-L-amino-acid hydrolase: Kvar_3805.
* (R)-3-Ureidoisobutyrate => (R)-3-Amino-2-methylpropanoate. (R)-3-Ureidoisobutyrate + H2O <=> (R)-3-Amino-2-methylpropanoate + CO2 + Ammonia (R04666, EC 3.5.1.6). Catalysed by beta-ureidopropionase / N-carbamoyl-L-amino-acid hydrolase: Kvar_3805.
* Uracil => UMP. UMP + Diphosphate <=> Uracil + 5-Phospho-alpha-D-ribose 1-diphosphate (R00966, EC 2.4.2.9). Catalysed by uracil phosphoribosyltransferase: Kvar_1233.
* UMP => Uridine. UMP + H2O <=> Uridine + Orthophosphate (R00963, EC 3.1.3.5, 3.1.3.-). Catalysed by 5'-nucleotidase: Kvar_3677; 5'/3'-nucleotidase: Kvar_0959; pyrimidine 5'-nucleotidase: Kvar_4420; 5'-nucleotidase / UDP-sugar diphosphatase: Kvar_3920.
* Uridine => UMP. ATP + Uridine <=> ADP + UMP (R00964, EC 2.7.1.48). Catalysed by uridine kinase: Kvar_1544.
* UMP => Uracil. UMP + H2O <=> Uracil + D-Ribose 5-phosphate (R12955, EC 3.2.2.10). Catalysed by pyrimidine/purine-5'-nucleotide nucleosidase: Kvar_0917.
* Uridine => UMP. UTP + Uridine <=> UDP + UMP (R00967). Catalysed by uridine kinase: Kvar_1544.
* Uridine => UMP. GTP + Uridine <=> GDP + UMP (R00968, EC 2.7.1.48). Catalysed by uridine kinase: Kvar_1544.
* Uridine => UMP. ITP + Uridine <=> IDP + UMP (R00970). Catalysed by uridine kinase: Kvar_1544.
* Uridine => Uracil. Uridine + H2O <=> Uracil + D-Ribose (R01080, EC 3.2.2.3, 3.2.2.8). Catalysed by pyrimidine-specific ribonucleoside hydrolase: Kvar_2394; non-specific riboncleoside hydrolase: Kvar_4370.
* Uridine <=> Uracil. Uridine + Orthophosphate <=> Uracil + alpha-D-Ribose 1-phosphate (R01876, EC 2.4.2.2, 2.4.2.3). Catalysed by uridine phosphorylase: Kvar_4905; purine/pyrimidine-nucleoside phosphorylase: Kvar_4046.
* Uridine => UMP. dGTP + Uridine <=> dGDP + UMP (R01880). Catalysed by uridine kinase: Kvar_1544.
* Uridine => UMP. dTTP + Uridine <=> dTDP + UMP (R02097). Catalysed by uridine kinase: Kvar_1544.
* Uridine => UMP. dCTP + Uridine <=> dCDP + UMP (R02327). Catalysed by uridine kinase: Kvar_1544.
* Uridine => UMP. dUTP + Uridine <=> dUDP + UMP (R02332). Catalysed by uridine kinase: Kvar_1544.
* dUMP => dUDP. ATP + dUMP <=> ADP + dUDP (R02098, EC 2.7.4.9). Catalysed by dTMP kinase: Kvar_3284.
* dUMP => Deoxyuridine. dUMP + H2O <=> Deoxyuridine + Orthophosphate (R02102, EC 3.1.3.5, 3.1.3.89, 3.1.3.-). Catalysed by 5'-nucleotidase: Kvar_3677; 5'/3'-nucleotidase: Kvar_0959; 5'-deoxynucleotidase: Kvar_1372; pyrimidine 5'-nucleotidase: Kvar_4420; 5'-nucleotidase / UDP-sugar diphosphatase: Kvar_3920.
* Deoxyuridine => dUMP. ATP + Deoxyuridine <=> ADP + dUMP (R02099, EC 2.7.1.21). Catalysed by thymidine kinase: Kvar_1982.
* Deoxyuridine <=> Uracil. Deoxyuridine + Orthophosphate <=> Uracil + 2-Deoxy-D-ribose 1-phosphate (R02484, EC 2.4.2.3, 2.4.2.4). Catalysed by uridine phosphorylase: Kvar_4905; thymidine phosphorylase: Kvar_4413.
* dTMP => Thymidine. dTMP + H2O <=> Thymidine + Orthophosphate (R01569, EC 3.1.3.5, 3.1.3.89, 3.1.3.-). Catalysed by 5'-nucleotidase: Kvar_3677; 5'/3'-nucleotidase: Kvar_0959; 5'-deoxynucleotidase: Kvar_1372; pyrimidine 5'-nucleotidase: Kvar_4420; 5'-nucleotidase / UDP-sugar diphosphatase: Kvar_3920.
* Thymidine => dTMP. ATP + Thymidine <=> ADP + dTMP (R01567, EC 2.7.1.21). Catalysed by thymidine kinase: Kvar_1982.
* dTMP => Thymine. dTMP + H2O <=> Thymine + 2-Deoxy-D-ribose 1-phosphate (R12956, EC 3.2.2.10). Catalysed by pyrimidine/purine-5'-nucleotide nucleosidase: Kvar_0917.
* Thymidine <=> Thymine + 2-Deoxy-D-ribose 1-phosphate. Thymidine + Orthophosphate <=> Thymine + 2-Deoxy-D-ribose 1-phosphate (R01570, EC 2.4.2.2, 2.4.2.4). Catalysed by thymidine phosphorylase: Kvar_4413; purine/pyrimidine-nucleoside phosphorylase: Kvar_4046.
* dTTP => dTMP. dTTP + H2O <=> dTMP + Diphosphate (R11323, EC 3.6.1.9, 3.6.1.-). Catalysed by nucleoside triphosphate diphosphatase: Kvar_0930; nucleoside triphosphate pyrophosphatase: Kvar_0443.
* Ureidoacrylate => Aminoacrylate + Carbamate. Ureidoacrylate + H2O <=> Aminoacrylate + Carbamate (R09980, EC 3.5.1.110). Catalysed by ureidoacrylate peracid hydrolase: Kvar_3342.
* UTP => UMP. UTP + H2O <=> UMP + Diphosphate (R00662, EC 3.6.1.9, 3.6.1.-). Catalysed by nucleoside triphosphate diphosphatase: Kvar_0930; nucleoside triphosphate pyrophosphatase: Kvar_0443; UTP pyrophosphatase: Kvar_0585.
* UTP => dUTP. UTP + Formate <=> dUTP + CO2 + H2O (R11635, EC 1.1.98.6). Catalysed by ribonucleoside-triphosphate reductase (formate): Kvar_4605.
* CTP => CMP. CTP + H2O <=> CMP + Diphosphate (R00515, EC 3.6.1.65, 3.6.1.9, 3.6.1.-). Catalysed by nucleoside triphosphate diphosphatase: Kvar_0930; nucleoside triphosphate pyrophosphatase: Kvar_0443; (d)CTP diphosphatase: Kvar_3103.
* CMP => Cytosine. CMP + H2O <=> Cytosine + D-Ribose 5-phosphate (R00510, EC 3.2.2.10). Catalysed by pyrimidine/purine-5'-nucleotide nucleosidase: Kvar_0917.
* Cytosine => Uracil. Cytosine + H2O <=> Uracil + Ammonia (R00974, EC 3.5.4.1). Catalysed by cytosine/creatinine deaminase: Kvar_0350, Kvar_2241, Kvar_3736.
* Cytosine <=> Cytidine. Cytidine + Orthophosphate <=> Cytosine + alpha-D-Ribose 1-phosphate (R02296, EC 2.4.2.2). Catalysed by purine/pyrimidine-nucleoside phosphorylase: Kvar_4046.
* Cytidine => CMP. ATP + Cytidine <=> ADP + CMP (R00513, EC 2.7.1.48). Catalysed by uridine kinase: Kvar_1544.
* CMP => Cytidine. CMP + H2O <=> Cytidine + Orthophosphate (R00511, EC 3.1.3.5, 3.1.3.-). Catalysed by 5'-nucleotidase: Kvar_3677; 5'/3'-nucleotidase: Kvar_0959; pyrimidine 5'-nucleotidase: Kvar_4420; 5'-nucleotidase / UDP-sugar diphosphatase: Kvar_3920.
* Cytidine => CMP. UTP + Cytidine <=> UDP + CMP (R00516). Catalysed by uridine kinase: Kvar_1544.
* CMP <=> CDP. ATP + CMP <=> ADP + CDP (R00512, EC 2.7.4.25). Catalysed by CMP/dCMP kinase: Kvar_3439.
* dCTP => dCMP. dCTP + H2O <=> dCMP + Diphosphate (R01668, EC 3.6.1.65). Catalysed by (d)CTP diphosphatase: Kvar_3103.
* dCMP => Deoxycytidine. dCMP + H2O <=> Deoxycytidine + Orthophosphate (R01664, EC 3.1.3.5, 3.1.3.89, 3.1.3.-). Catalysed by 5'-nucleotidase: Kvar_3677; 5'/3'-nucleotidase: Kvar_0959; 5'-deoxynucleotidase: Kvar_1372; pyrimidine 5'-nucleotidase: Kvar_4420; 5'-nucleotidase / UDP-sugar diphosphatase: Kvar_3920.
* dCMP <=> dCDP. ATP + dCMP <=> ADP + dCDP (R01665, EC 2.7.4.25). Catalysed by CMP/dCMP kinase: Kvar_3439.
* 2'-Deoxy-5-hydroxymethylcytidine-5'-diphosphate => 2'-Deoxy-5-hydroxymethylcytidine-5'-triphosphate. 2'-Deoxy-5-hydroxymethylcytidine-5'-diphosphate + ATP <=> 2'-Deoxy-5-hydroxymethylcytidine-5'-triphosphate + ADP (R00139, EC 2.7.4.6). Catalysed by nucleoside-diphosphate kinase: Kvar_1210.
* Deoxycytidine => Deoxyuridine. Deoxycytidine + H2O <=> Deoxyuridine + Ammonia (R02485, EC 3.5.4.5). Catalysed by cytidine deaminase: Kvar_1481.
* dCTP => dUTP. dCTP + H2O <=> dUTP + Ammonia (R02325, EC 3.5.4.13). Catalysed by dCTP deaminase: Kvar_1545.
* Cytidine => CMP. GTP + Cytidine <=> GDP + CMP (R00517, EC 2.7.1.48). Catalysed by uridine kinase: Kvar_1544.
* Cytidine => CMP. dATP + Cytidine <=> dADP + CMP (R01548). Catalysed by uridine kinase: Kvar_1544.
* Cytidine => Uridine. Cytidine + H2O <=> Uridine + Ammonia (R01878, EC 3.5.4.5). Catalysed by cytidine deaminase: Kvar_1481.
* Cytidine => CMP. dGTP + Cytidine <=> dGDP + CMP (R02091). Catalysed by uridine kinase: Kvar_1544.
* Cytidine => Cytosine. Cytidine + H2O <=> Cytosine + D-Ribose (R02137, EC 3.2.2.8). Catalysed by pyrimidine-specific ribonucleoside hydrolase: Kvar_2394; non-specific riboncleoside hydrolase: Kvar_4370.
* Cytidine => CMP. dCTP + Cytidine <=> dCDP + CMP (R02371). Catalysed by uridine kinase: Kvar_1544.
* Cytidine => CMP. dUTP + Cytidine <=> dUDP + CMP (R02372). Catalysed by uridine kinase: Kvar_1544.
* CTP => dCTP. CTP + Formate <=> dCTP + CO2 + H2O (R11636, EC 1.1.98.6). Catalysed by ribonucleoside-triphosphate reductase (formate): Kvar_4605.
* 5-Methylcytosine => Thymine. 5-Methylcytosine + H2O <=> Thymine + Ammonia (R01411, EC 3.5.4.1). Catalysed by cytosine/creatinine deaminase: Kvar_0350, Kvar_2241, Kvar_3736.
* 2',3'-Cyclic UMP => 3'-UMP. 2',3'-Cyclic UMP + H2O <=> 3'-UMP (R03538, EC 3.1.4.16). Catalysed by 2',3'-cyclic-nucleotide 2'-phosphodiesterase / 3'-nucleotidase: Kvar_4648.
* 3'-UMP => Uridine. 3'-UMP + H2O <=> Uridine + Orthophosphate (R01877, EC 3.1.3.6). Catalysed by 2',3'-cyclic-nucleotide 2'-phosphodiesterase / 3'-nucleotidase: Kvar_4648; 5'/3'-nucleotidase: Kvar_0959.
* 2',3'-Cyclic CMP => 3'-CMP. 2',3'-Cyclic CMP + H2O <=> 3'-CMP (R03929, EC 3.1.4.16). Catalysed by 2',3'-cyclic-nucleotide 2'-phosphodiesterase / 3'-nucleotidase: Kvar_4648.
* 3'-CMP => Cytidine. 3'-CMP + H2O <=> Cytidine + Orthophosphate (R02370, EC 3.1.3.6). Catalysed by 2',3'-cyclic-nucleotide 2'-phosphodiesterase / 3'-nucleotidase: Kvar_4648; 5'/3'-nucleotidase: Kvar_0959.

The pathway described above: Pyrimidine metabolism - Klebsiella variicola At-22
KEGG pathway kva00240
Class: Metabolism > Nucleotide metabolism

Modules complete in this genome:
* De novo pyrimidine biosynthesis, glutamine (+ PRPP) => UMP (M00051)
* Pyrimidine ribonucleotide biosynthesis, UMP => UDP/UTP,CDP/CTP (M00052)
* Deoxyribonucleotide biosynthesis, ADP/GDP/CDP/UDP => dATP/dGTP/dCTP/dUTP (M00053)
* Pyrimidine deoxyribonucleotide biosynthesis, UDP => dTTP (M00938)
* Pyrimidine degradation, uracil => 3-hydroxypropanoate (M00939)
